One subsystem of AGORA2 Acinetobacter baumannii AB 2007 09 110 01 7, a genome-scale metabolic model of Acinetobacter baumannii AB 2007 09 110 01 7, version 2.01: 8 reactions and 13 genes.

reaction | equation | compartment | EC | gene rule | PMID
(5-Glutamyl)-peptide:amino-acid 5-glutamyltransferase | L-3-Cyanoalanine + L-glutamate + H+ ⇌ gamma-Glutamyl-beta-cyanoalanine + H2O | cytosol | 2.3.2.2 | B748_RS0107410 | -
(5-Glutamyl)-peptide:amino-acid 5-glutamyltransferase | L-3-Cyanoalanine + L-glutamate + 2 H+ → gamma-Glutamyl-3-aminopropiononitrile + CO2 + H2O | cytosol | 2.3.2.2 | B748_RS0107410 | -
Alanyl Aminopeptidase (Cys-Gly) | L-cysteinylglycine + H2O → L-cysteine + Glycine | cytosol | 3.4.11.1, 3.4.11.2, 3.4.11.23, 3.4.13.-, 3.4.13.18 | (B748_RS0107815 or B748_RS0115085) or B748_RS0112260 or (B748_RS0100165 or B748_RS0116870) or B748_RS0115355 | -
Gamma-Glutamylcysteine Synthetase | ATP + L-cysteine + L-glutamate → ADP + gamma-L-Glutamyl-L-cysteine + H+ + phosphate | cytosol | 6.3.2.2 | B748_RS0117905 | -
Glutathione Synthetase | ATP + gamma-L-Glutamyl-L-cysteine + Glycine → ADP + Reduced glutathione + H+ + phosphate | cytosol | 6.3.2.3 | B748_RS0116535 | -
Glutathione Peroxidase | 2 Reduced glutathione + Hydrogen peroxide → Oxidized glutathione + 2 H2O | cytosol | 1.11.1.9 | B748_RS0111280 or B748_RS0105945 | -
glutathione disulfide reductase | 2 Reduced glutathione + NADP+ ⇌ Oxidized glutathione + H+ + NADPH | cytosol | 1.8.1.7 | B748_RS0107385 or B748_RS0108375 | -
Gamma-glutamyltransferase | L-cysteinylglycine + L-glutamate → Reduced glutathione + H2O | cytosol | 2.3.2.2 | B748_RS0107410 | -

Subsystem: Glutathione metabolism